One subsystem of Model Exported from COBRA Toolbox (emilpaulitz/PCM), a genome-scale metabolic model of Arabidopsis thaliana: 9 reactions and 9 genes.

- Adenosine 5-triphosphate + Glutamate + Ammonia + 1.52218 prot_Q8GXW5 -> Adenosine 5-diphosphate + Orthophosphate + Glutamine + H+, proton in the chloroplast. Gln synthetase (EC 6.3.1.2), encoded by GLN1;5.
- alpha-Ketoglutarate, 2-Oxoglutarate + Glutamine + 2 H+, proton + 2 Reduced ferredoxin + 0.360406 prot_Q9T0P4 -> 2 Glutamate + 2 Oxidized ferredoxin in the chloroplast. L-glutamate:ferredoxin oxidoreductase (transaminating) (EC 1.4.7.1), encoded by GLU2.
- Adenosine 5-triphosphate + Glutamate + Ammonia + 1.53392 prot_Q8LCE1 -> Adenosine 5-diphosphate + Orthophosphate + Glutamine + H+, proton in the chloroplast. Gln synthetase (EC 6.3.1.2), encoded by GSR2.
- alpha-Ketoglutarate, 2-Oxoglutarate + Glutamine + 2 H+, proton + 2 Reduced ferredoxin + 0.358378 prot_Q9ZNZ7 -> 2 Glutamate + 2 Oxidized ferredoxin in the chloroplast. L-glutamate:ferredoxin oxidoreductase (transaminating) (EC 1.4.7.1), encoded by GLU1.
- Adenosine 5-triphosphate + Glutamate + Ammonia + 1.50998 prot_Q9LVI8 -> Adenosine 5-diphosphate + Orthophosphate + Glutamine + H+, proton in the chloroplast. Gln synthetase (EC 6.3.1.2), encoded by GLN1.3.
- alpha-Ketoglutarate, 2-Oxoglutarate + Glutamine + 2 H+, proton + 2 Reduced ferredoxin + 0.490468 prot_Q9LV03 -> 2 Glutamate + 2 Oxidized ferredoxin in the chloroplast. L-glutamate:ferredoxin oxidoreductase (transaminating) (EC 1.4.7.1), encoded by GLT1.
- Adenosine 5-triphosphate + Glutamate + Ammonia + 1.52531 prot_Q9FMD9 -> Adenosine 5-diphosphate + Orthophosphate + Glutamine + H+, proton in the chloroplast. Gln synthetase (EC 6.3.1.2), encoded by GLN1;4.
- Adenosine 5-triphosphate + Glutamate + Ammonia + 1.85489 prot_Q43127 -> Adenosine 5-diphosphate + Orthophosphate + Glutamine + H+, proton in the chloroplast. Gln synthetase (EC 6.3.1.2), encoded by GS2.
- Adenosine 5-triphosphate + Glutamate + Ammonia + 1.53032 prot_Q56WN1 -> Adenosine 5-diphosphate + Orthophosphate + Glutamine + H+, proton in the chloroplast. Gln synthetase (EC 6.3.1.2), encoded by GSR 1.

Subsystem: MetaCyc:ammonia assimilation cycle II